One subsystem of Model Exported from COBRA Toolbox (emilpaulitz/PCM), a genome-scale metabolic model of an organism or community that the file does not name: 5 reactions and 9 genes.

1. inosine 5'-monophosphate phosphohydrolase, EC 3.1.3.5, 3.1.3.99
   H2O, water + Inosine 5-Monophosphate => Orthophosphate + Inosine  (chloroplast)
   Genes: lcl_NC_052360.1_prot_XP_038874481.1_2006
   Note: Evidence and GPR from Uniprot or BRENDA

2. inosine ribohydrolase, EC 3.2.2.1, 3.2.2.2
   H2O, water + Inosine => D-Ribose + Hypoxanthine  (chloroplast)
   Genes: Potri.007G144600 or Potri.013G028500 or Potri.010G027000 or Potri.008G197400 or Potri.008G197500
   Note: Evidence and GPR from Uniprot or BRENDA

3. IMP:NAD+ oxidoreductase, EC 1.1.1.205
   H2O, water + NAD+ + H+, proton + Inosine 5-Monophosphate <=> NADH + Xanthosine 5'-phosphate  (chloroplast)
   Note: Evidence and GPR from Uniprot or BRENDA

4. xanthosine 5'-phosphate phosphohydrolase, EC 3.1.3.5
   H2O, water + Xanthosine 5'-phosphate => Orthophosphate + 2 H+, proton + Xanthosine  (chloroplast)
   Genes: lcl_NC_052360.1_prot_XP_038874481.1_2006
   Note: Evidence and GPR from Uniprot or BRENDA

5. AMP aminohydrolase, EC 3.5.4.17, 3.5.4.6
   H2O, water + Adenosine 5-monophosphate + H+, proton => Ammonia + Inosine 5-Monophosphate  (chloroplast)
   Genes: Potri.006G102000 or Potri.016G119300 or Potri.010G034800
   Note: Evidence and GPR from Uniprot or BRENDA

Genes: lcl_NC_052360.1_prot_XP_038874481.1_2006, Potri.006G102000, Potri.016G119300, Potri.010G034800, Potri.007G144600, Potri.013G028500, Potri.010G027000, Potri.008G197400, Potri.008G197500

Subsystem: MetaCyc:adenosine nucleotides degradation I